Pathway: Ribosome - Chlamydia trachomatis L2b/CV204
KEGG pathway ctrv03010
Organism: Chlamydia trachomatis L2b/CV204 (Prokaryotes > Bacteria > Chlamydiota > Chlamydia)
Projected from a reference pathway through KEGG orthologs, so not all of it need apply to this organism.
Class: Genetic Information Processing > Translation

[Genes]
L2BCV204_00781: 16S ribosomal RNA [K01977]
L2BCV204_00794: 16S ribosomal RNA [K01977]
L2BCV204_00782: 23S ribosomal RNA [K01980]
L2BCV204_00795: 23S ribosomal RNA [K01980]
L2BCV204_00783: 5S ribosomal RNA [K01985]
L2BCV204_00796: 5S ribosomal RNA [K01985]
L2BCV204_00099: 30S ribosomal protein S1 [K02945]
L2BCV204_00717: 30S ribosomal protein S2 [K02967]
L2BCV204_00548: 30S ribosomal protein S3 [K02982]
L2BCV204_00656: 30S ribosomal protein S4 [K02986]
L2BCV204_00538: 30S ribosomal protein S5 [K02988]
L2BCV204_00850: 30S ribosomal protein S6 [K02990]
L2BCV204_00456: 30S ribosomal protein S7 [K02992]
L2BCV204_00541: 30S ribosomal protein S8 [K02994]
L2BCV204_00128: 30S ribosomal protein S9 [K02996]
L2BCV204_00454: 30S ribosomal protein S10 [K02946]
L2BCV204_00534: 30S ribosomal protein S11 [K02948]
L2BCV204_00457: 30S ribosomal protein S12 [K02950]
L2BCV204_00535: 30S ribosomal protein S13 [K02952]
L2BCV204_00835: 30S ribosomal protein S14 [K02954]
L2BCV204_00897: 30S ribosomal protein S15 [K02956]
L2BCV204_00028: 30S ribosomal protein S16 [K02959]
L2BCV204_00545: 30S ribosomal protein S17 [K02961]
L2BCV204_00851: 30S ribosomal protein S18 [K02963]
L2BCV204_00550: 30S ribosomal protein S19 [K02965]
L2BCV204_00647: 30S ribosomal protein S20 [K02968]
L2BCV204_00353: 30S ribosomal protein S21 [K02970]
L2BCV204_00323: 50S ribosomal protein L1 [K02863]
L2BCV204_00551: 50S ribosomal protein L2 [K02886]
L2BCV204_00554: 50S ribosomal protein L3 [K02906]
L2BCV204_00553: 50S ribosomal protein L4 [K02926]
L2BCV204_00542: 50S ribosomal protein L5 [K02931]
L2BCV204_00540: 50S ribosomal protein L6 [K02933]
L2BCV204_00852: 50S ribosomal protein L9 [K02939]
L2BCV204_00322: 50S ribosomal protein L10 [K02864]
L2BCV204_00324: 50S ribosomal protein L11 [K02867]
L2BCV204_00321: 50S ribosomal protein L7/L12 [K02935]
L2BCV204_00127: 50S ribosomal protein L13 [K02871]
L2BCV204_00544: 50S ribosomal protein L14 [K02874]
L2BCV204_00537: 50S ribosomal protein L15 [K02876]
L2BCV204_00547: 50S ribosomal protein L16 [K02878]
L2BCV204_00532: 50S ribosomal protein L17 [K02879]
L2BCV204_00539: 50S ribosomal protein L18 [K02881]
L2BCV204_00030: 50S ribosomal protein L19 [K02884]
L2BCV204_00888: 50S ribosomal protein L20 [K02887]
L2BCV204_00435: 50S ribosomal protein L21 [K02888]
L2BCV204_00549: 50S ribosomal protein L22 [K02890]
L2BCV204_00552: 50S ribosomal protein L23 [K02892]
L2BCV204_00543: 50S ribosomal protein L24 [K02895]
L2BCV204_00848: 50S ribosomal protein L25/general stress protein Ctc [K02897]
L2BCV204_00434: 50S ribosomal protein L27 [K02899]
L2BCV204_00087: 50S ribosomal protein L28 [K02902]
L2BCV204_00546: 50S ribosomal protein L29 [K02904]
L2BCV204_00024: 50S ribosomal protein L31 type B [K02909]
L2BCV204_00861: 50S ribosomal protein L32 [K02911]
L2BCV204_00154: 50S ribosomal protein L33 [K02913]
L2BCV204_00887: 50S ribosomal protein L35 [K02916]
L2BCV204_00834: 50S ribosomal protein L36 [K02919]
